Organism: Homo sapiens
Category: Metabolite Pathway / Metabolic

Description
A triglyceride (TG, triacylglycerol, TAG, or triacylglyceride) is an ester derived from glycerol and three fatty acids. Triglycerides are the main constituents of body fat in humans and other animals, as well as vegetable fat. They are also present in the blood to enable the bidirectional transference of adipose fat and blood glucose from the liver, and are a major component of human skin oils. (Wikipedia) De novo biosynthesis of triglycerides is also known as the phosphatidic acid pathway, and it is mainly associated with the liver and adipose tissue. All membrane-localized enzymes are coloured dark green in the image. First, dihydroxyacetone phosphate (or glycerone phosphate) from glycolysis is used by the cytosolic enzyme glycerol-3-phosphate dehydrogenase [NAD(+)] to synthesize sn-glycerol 3-phosphate. Second, the mitochondrial outer membrane enzyme glycerol-3-phosphate acyltransferase esterifies an acyl-group to the sn-1 position of sn-glycerol 3-phosphate to form 1-acyl-sn-glycerol 3-phosphate (lysophosphatidic acid or LPA). The next three steps are localized to the endoplasmic reticulum membrane. The enzyme 1-acyl-sn-glycerol-3-phosphate acyltransferase converts LPA into phosphatidic acid (1,2-diacyl-sn-glycerol 3-phosphate) by esterifying an acyl-group to the sn-2 position of the glycerol backbone. Next, magnesium-dependent phosphatidate phosphatase catalyzes the conversion of phosphatidic acid into diacylglycerol. Last, the enzyme diacylglycerol O-acyltransferase synthesizes triacylglycerol from diacylglycerol and a fatty acyl-CoA.

Reactions and transport
1. NADH + Dihydroxyacetone phosphate + Hydrogen Ion => NAD + Glycerol 3-phosphate; catalysed by Glycerol-3-phosphate dehydrogenase [NAD(+)], cytoplasmic (GPD1)
2. Nonadecanoyl-CoA + Glycerol 3-phosphate => Coenzyme A + LPA(19:0/0:0); catalysed by Glycerol-3-phosphate acyltransferase 1, mitochondrial (GPAM)
3. Isodocosanoyl-CoA + LPA(19:0/0:0) => Coenzyme A + PA(19:0/i-22:0); catalysed by 1-acyl-sn-glycerol-3-phosphate acyltransferase alpha (AGPAT1)
4. PA(19:0/i-22:0) + Water => DG(19:0/i-22:0/0:0) + Phosphate; catalysed by Phosphatidate phosphatase LPIN1 (LPIN1)
5. DG(19:0/i-22:0/0:0) + Isotetradecanoyl-CoA => TG(19:0/i-22:0/i-14:0) + Coenzyme A; catalysed by Diacylglycerol O-acyltransferase 1 (DGAT1)

Linked pathways
Glycolysis via Dihydroxyacetone phosphate

Proteins
Glycerol-3-phosphate acyltransferase 1, mitochondrial (GPAM, Q9HCL2); Glycerol-3-phosphate dehydrogenase [NAD(+)], cytoplasmic (GPD1, P21695); 1-acyl-sn-glycerol-3-phosphate acyltransferase alpha (AGPAT1, Q99943); Diacylglycerol O-acyltransferase 1 (DGAT1, O75907); Phosphatidate phosphatase LPIN1 (LPIN1, Q14693)

Metabolites
Coenzyme A; DG(19:0/i-22:0/0:0); Dihydroxyacetone phosphate; Glycerol 3-phosphate; Hydrogen Ion; Isodocosanoyl-CoA; Isotetradecanoyl-CoA; LPA(19:0/0:0); NAD; NADH; Nonadecanoyl-CoA; PA(19:0/i-22:0); Phosphate; TG(19:0/i-22:0/i-14:0); Water

References
PMID 18238778, PMID 21873652, PMID 16214399, PMID 8944226, PMID 24549054, PMID 7772607, PMID 14702039, PMID 17974005

Pathway: De Novo Triacylglycerol Biosynthesis TG(19:0/i-22:0/i-14:0) (SMP0033562, PW034464)